Gut microbiome atlas model msp_0183: Pyruvate metabolism
Organism: [Acetobacter] sp. 46 36 & CAG:267 / Alphaproteobacteria bacterium UBA7083 (metagenomic species pangenome msp_0183)
9 reactions.
The model file names no subsystems; reactions are grouped by the subsystem or pathway that their identifiers have in BiGG, VMH, KEGG or MetaCyc, so a group may be only a fragment of its pathway.

- NAD + L-Malate <=> NADH + CO2 + Pyruvate in the cytosol. (S)-Malate:NADP+ oxidoreductase(oxaloacetate-decarboxylating) (EC 1.1.1.38, 1.1.1.39, 1.1.1.40, 4.1.1.3), no gene assigned.
- H2O + ATP + Pyruvate => Phosphate + AMP + Phosphoenolpyruvate + H+ in the cytosol. ATP:pyruvate,water phosphotransferase (EC 2.7.9.2), no gene assigned.
- PPi + AMP + Phosphoenolpyruvate => ATP + Phosphate + Pyruvate + H+ in the cytosol. ATP:pyruvate,orthophosphate phosphotransferase (EC 2.7.9.1), no gene assigned.
- NADP + L-Malate <=> NADPH + CO2 + Pyruvate in the cytosol. (S)-Malate:NADP+ oxidoreductase(oxaloacetate-decarboxylating) (EC 1.1.1.38, 1.1.1.39, 1.1.1.40, 4.1.1.3), no gene assigned.
- Phosphoenolpyruvate + NDP => Pyruvate + NTP in the cytosol. NTP:pyruvate O2-phosphotransferase (EC 2.7.1.40), no gene assigned.
- Oxaloacetate + H+ => CO2 + Pyruvate in the cytosol. Oxaloacetate carboxy-lyase (EC 4.1.1.3), no gene assigned.
- H2O + Acetylphosphate => Phosphate + Acetate + 2 H+ in the cytosol. Acetyl phosphate phosphohydrolase (EC 3.6.1.7), no gene assigned.
- H2O + (R)-S-Lactoylglutathione => GSH + H+ + D-Lactate in the cytosol. S-(2-Hydroxyacyl)glutathione hydrolase (EC 3.1.2.6), no gene assigned.
- (R)-S-Lactoylglutathione => GSH + 2-Oxopropanal in the cytosol. (R)-S-Lactoylglutathione methylglyoxal-lyase (isomerizing) (EC 4.4.1.5), no gene assigned.